Path2Models BMID000000141439: Ethylbenzene degradation
Organism: Rhodopseudomonas palustris (strain ATCC BAA-98 / CGA009)
2 reactions and 5 genes.
The model assigns no subsystems; reactions are grouped by the KEGG pathway of their KEGG reaction, so a group may be only a fragment of its pathway. Arrows are two-way because the pipeline did not curate directions.

reaction | equation | compartment | EC | gene rule | PMID
R05440 | H(+) + NADH(2-) + ethylbenzene + dioxygen ⇌ cis-1,2-dihydro-3-ethylcatechol + NAD(+) | intracellular | 1.14.12.- | RPA3782 | -
R05506 | CoA + 3-oxo-3-phenylpropionyl-CoA ⇌ acetyl-CoA(4-) + benzoyl-CoA | intracellular | 2.3.1.-, 2.3.1.16 | RPA0664 or RPA0701 or RPA2154 or RPA2506 | -

Genes: RPA3782, RPA0664, RPA0701, RPA2154, RPA2506